One subsystem of 2702.105 (emmamglass/bacterialvaginosis_interactions), a genome-scale metabolic model of Gardnerella vaginalis: 4 reactions and 5 genes.
The model file names no subsystems; reactions are grouped by the subsystem or pathway that their identifiers have in BiGG, VMH, KEGG or MetaCyc, so a group may be only a fragment of its pathway.
Identifiers like phr:C6569_00880 are KEGG genes, often of other species, which seem to stand in for this genome's matching genes.

- Vanillin + H2O + NAD <-> Vanillate + NADH + 2 H+ in the cytosol. vanillin:NAD oxidoreductase (EC 1.2.1.67), encoded by phr:C6569_00880 or pstg:E8M01_18255.
- Benzamide + H2O -> Benzoate + NH3 in the cytosol. Acylamide aminohydrolase (EC 3.5.1.4), encoded by lagg:B0E33_10030 or vei:Veis_0353.
- Nitrobenzol + NADPH + H+ <-> Nitrosobenzene + H2O + NADP in the cytosol. nitrosobenzene:NADP+ oxidoreductase (EC 1.7.1.-), encoded by ag:AAK26512.
- NADPH + H+ + Nitrosobenzene <-> N-Hydroxyarylamine + NADP in the cytosol. hydroxylaminobenzene:NADP+ oxidoreductase (EC 1.7.1.-), encoded by ag:AAK26512.

Genes: phr:C6569_00880, pstg:E8M01_18255, lagg:B0E33_10030, vei:Veis_0353, ag:AAK26512

Subsystem: Aminobenzoate degradation